Pathway: Metabolic pathways - Peribacillus sp. S4 (part 1 of 5)
KEGG pathway pers01100
Organism: Peribacillus sp. S4 (Prokaryotes > Bacteria > Bacilli > Peribacillus)
Projected from a reference pathway through KEGG orthologs, so not all of it need apply to this organism.
Only part of this genome's gene assignments is listed here.
Class: Pathway map

Fatty acid biosynthesis, elongation (module M00083, complete in this genome)
Step 1: Acetyl-[acyl-carrier protein] + Malonyl-[acyl-carrier protein] <=> Acetoacetyl-[acp]. Acetyl-[acyl-carrier protein] + Malonyl-[acyl-carrier protein] <=> Acetoacetyl-[acp] + CO2 + Acyl-carrier protein (R04355, EC 2.3.1.179). Catalysed by 3-oxoacyl-[acyl-carrier-protein] synthase II: fabF (ACJ9PY_06305), fabF (ACJ9PY_15710).
Step 2: Acetoacetyl-[acp] <=> (3R)-3-Hydroxybutanoyl-[acyl-carrier protein]. (3R)-3-Hydroxybutanoyl-[acyl-carrier protein] + NADP+ <=> Acetoacetyl-[acp] + NADPH + H+ (R04533, EC 1.1.1.100). Catalysed by 3-oxoacyl-[acyl-carrier protein] reductase: fabG (ACJ9PY_08100), ACJ9PY_14915.
Step 3: (3R)-3-Hydroxybutanoyl-[acyl-carrier protein] <=> But-2-enoyl-[acyl-carrier protein]. Reaction R04428.
Step 4: But-2-enoyl-[acyl-carrier protein] <=> Butyryl-[acp]. Butyryl-[acp] + NAD+ <=> But-2-enoyl-[acyl-carrier protein] + NADH + H+ (R04429, EC 1.3.1.9). Catalysed by enoyl-[acyl-carrier protein] reductase I: fabI (ACJ9PY_06415). Alternatively: Butyryl-[acp] + NADP+ <=> But-2-enoyl-[acyl-carrier protein] + NADPH + H+ (R04430, EC 1.3.1.10, 1.3.1.104). Catalysed by enoyl-[acyl-carrier protein] reductase I: fabI; enoyl-[acyl-carrier protein] reductase III: fabL (ACJ9PY_03755).
Step 5: Butyryl-[acp] + Malonyl-[acyl-carrier protein] <=> 3-Oxohexanoyl-[acp]. Butyryl-[acp] + Malonyl-[acyl-carrier protein] <=> 3-Oxohexanoyl-[acp] + CO2 + Acyl-carrier protein (R04952, EC 2.3.1.179). Catalysed by 3-oxoacyl-[acyl-carrier-protein] synthase II: fabF.
Step 6: 3-Oxohexanoyl-[acp] <=> (3R)-3-Hydroxyhexanoyl-[acyl-carrier protein]. (3R)-3-Hydroxyhexanoyl-[acyl-carrier protein] + NADP+ <=> 3-Oxohexanoyl-[acp] + NADPH + H+ (R04953, EC 1.1.1.100). Catalysed by 3-oxoacyl-[acyl-carrier protein] reductase: fabG, ACJ9PY_14915.
Step 7: (3R)-3-Hydroxyhexanoyl-[acyl-carrier protein] <=> trans-Hex-2-enoyl-[acp]. Reaction R04954.
Step 8: trans-Hex-2-enoyl-[acp] <=> Hexanoyl-[acp]. Hexanoyl-[acp] + NAD+ <=> trans-Hex-2-enoyl-[acp] + NADH + H+ (R04955, EC 1.3.1.9). Catalysed by enoyl-[acyl-carrier protein] reductase I: fabI. Alternatively: Hexanoyl-[acp] + NADP+ <=> trans-Hex-2-enoyl-[acp] + NADPH + H+ (R04956, EC 1.3.1.10, 1.3.1.104). Catalysed by enoyl-[acyl-carrier protein] reductase I: fabI; enoyl-[acyl-carrier protein] reductase III: fabL.
Step 9: Hexanoyl-[acp] + Malonyl-[acyl-carrier protein] <=> 3-Oxooctanoyl-[acp]. Hexanoyl-[acp] + Malonyl-[acyl-carrier protein] <=> 3-Oxooctanoyl-[acp] + CO2 + Acyl-carrier protein (R04957, EC 2.3.1.179). Catalysed by 3-oxoacyl-[acyl-carrier-protein] synthase II: fabF.
Step 10: 3-Oxooctanoyl-[acp] <=> (3R)-3-Hydroxyoctanoyl-[acyl-carrier protein]. (3R)-3-Hydroxyoctanoyl-[acyl-carrier protein] + NADP+ <=> 3-Oxooctanoyl-[acp] + NADPH + H+ (R04536, EC 1.1.1.100). Catalysed by 3-oxoacyl-[acyl-carrier protein] reductase: fabG, ACJ9PY_14915.
Step 11: (3R)-3-Hydroxyoctanoyl-[acyl-carrier protein] <=> trans-Oct-2-enoyl-[acp]. Reaction R04537.
Step 12: trans-Oct-2-enoyl-[acp] <=> Octanoyl-[acp]. Octanoyl-[acp] + NAD+ <=> trans-Oct-2-enoyl-[acp] + NADH + H+ (R04958, EC 1.3.1.9). Catalysed by enoyl-[acyl-carrier protein] reductase I: fabI. Alternatively: Octanoyl-[acp] + NADP+ <=> trans-Oct-2-enoyl-[acp] + NADPH + H+ (R04959, EC 1.3.1.10, 1.3.1.104). Catalysed by enoyl-[acyl-carrier protein] reductase I: fabI; enoyl-[acyl-carrier protein] reductase III: fabL.
Step 13: Octanoyl-[acp] + Malonyl-[acyl-carrier protein] <=> 3-Oxodecanoyl-[acp]. Octanoyl-[acp] + Malonyl-[acyl-carrier protein] <=> 3-Oxodecanoyl-[acp] + CO2 + Acyl-carrier protein (R04960, EC 2.3.1.179). Catalysed by 3-oxoacyl-[acyl-carrier-protein] synthase II: fabF.
Step 14: 3-Oxodecanoyl-[acp] <=> (3R)-3-Hydroxydecanoyl-[acyl-carrier protein]. (3R)-3-Hydroxydecanoyl-[acyl-carrier protein] + NADP+ <=> 3-Oxodecanoyl-[acp] + NADPH (R04534, EC 1.1.1.100). Catalysed by 3-oxoacyl-[acyl-carrier protein] reductase: fabG, ACJ9PY_14915.
Step 15: (3R)-3-Hydroxydecanoyl-[acyl-carrier protein] <=> trans-Dec-2-enoyl-[acp]. Reaction R04535.
Step 16: trans-Dec-2-enoyl-[acp] <=> Decanoyl-[acp]. Decanoyl-[acp] + NAD+ <=> trans-Dec-2-enoyl-[acp] + NADH + H+ (R04961, EC 1.3.1.9). Catalysed by enoyl-[acyl-carrier protein] reductase I: fabI. Alternatively: Decanoyl-[acp] + NADP+ <=> trans-Dec-2-enoyl-[acp] + NADPH + H+ (R04962, EC 1.3.1.10, 1.3.1.104). Catalysed by enoyl-[acyl-carrier protein] reductase I: fabI; enoyl-[acyl-carrier protein] reductase III: fabL.
Step 17: Decanoyl-[acp] + Malonyl-[acyl-carrier protein] <=> 3-Oxododecanoyl-[acp]. Decanoyl-[acp] + Malonyl-[acyl-carrier protein] <=> 3-Oxododecanoyl-[acp] + CO2 + Acyl-carrier protein (R04963, EC 2.3.1.179). Catalysed by 3-oxoacyl-[acyl-carrier-protein] synthase II: fabF.
Step 18: 3-Oxododecanoyl-[acp] <=> (3R)-3-Hydroxydodecanoyl-[acyl-carrier protein]. (3R)-3-Hydroxydodecanoyl-[acyl-carrier protein] + NADP+ <=> 3-Oxododecanoyl-[acp] + NADPH + H+ (R04964, EC 1.1.1.100). Catalysed by 3-oxoacyl-[acyl-carrier protein] reductase: fabG, ACJ9PY_14915.
Step 19: (3R)-3-Hydroxydodecanoyl-[acyl-carrier protein] <=> trans-Dodec-2-enoyl-[acp]. Reaction R04965.
Step 20: trans-Dodec-2-enoyl-[acp] <=> Dodecanoyl-[acyl-carrier protein]. Dodecanoyl-[acyl-carrier protein] + NAD+ <=> trans-Dodec-2-enoyl-[acp] + NADH + H+ (R04724, EC 1.3.1.9). Catalysed by enoyl-[acyl-carrier protein] reductase I: fabI. Alternatively: Dodecanoyl-[acyl-carrier protein] + NADP+ <=> trans-Dodec-2-enoyl-[acp] + NADPH + H+ (R04725, EC 1.3.1.10, 1.3.1.104). Catalysed by enoyl-[acyl-carrier protein] reductase I: fabI; enoyl-[acyl-carrier protein] reductase III: fabL.
Step 21: Dodecanoyl-[acyl-carrier protein] + Malonyl-[acyl-carrier protein] <=> 3-Oxotetradecanoyl-[acp]. Dodecanoyl-[acyl-carrier protein] + Malonyl-[acyl-carrier protein] <=> 3-Oxotetradecanoyl-[acp] + CO2 + Acyl-carrier protein (R04726, EC 2.3.1.179). Catalysed by 3-oxoacyl-[acyl-carrier-protein] synthase II: fabF.
Step 22: 3-Oxotetradecanoyl-[acp] <=> (3R)-3-Hydroxytetradecanoyl-[acyl-carrier protein]. (3R)-3-Hydroxytetradecanoyl-[acyl-carrier protein] + NADP+ <=> 3-Oxotetradecanoyl-[acp] + NADPH + H+ (R04566, EC 1.1.1.100). Catalysed by 3-oxoacyl-[acyl-carrier protein] reductase: fabG, ACJ9PY_14915.
Step 23: (3R)-3-Hydroxytetradecanoyl-[acyl-carrier protein] <=> trans-Tetradec-2-enoyl-[acp]. Reaction R04568.
Step 24: trans-Tetradec-2-enoyl-[acp] <=> Tetradecanoyl-[acp]. Tetradecanoyl-[acp] + NAD+ <=> trans-Tetradec-2-enoyl-[acp] + NADH + H+ (R04966, EC 1.3.1.9). Catalysed by enoyl-[acyl-carrier protein] reductase I: fabI. Alternatively: Tetradecanoyl-[acp] + NADP+ <=> trans-Tetradec-2-enoyl-[acp] + NADPH + H+ (R04967, EC 1.3.1.10, 1.3.1.104). Catalysed by enoyl-[acyl-carrier protein] reductase I: fabI; enoyl-[acyl-carrier protein] reductase III: fabL.
Step 25: Tetradecanoyl-[acp] + Malonyl-[acyl-carrier protein] <=> 3-Oxohexadecanoyl-[acp]. Tetradecanoyl-[acp] + Malonyl-[acyl-carrier protein] <=> 3-Oxohexadecanoyl-[acp] + CO2 + Acyl-carrier protein (R04968, EC 2.3.1.179). Catalysed by 3-oxoacyl-[acyl-carrier-protein] synthase II: fabF.
Step 26: 3-Oxohexadecanoyl-[acp] <=> (3R)-3-Hydroxypalmitoyl-[acyl-carrier protein]. (3R)-3-Hydroxypalmitoyl-[acyl-carrier protein] + NADP+ <=> 3-Oxohexadecanoyl-[acp] + NADPH + H+ (R04543, EC 1.1.1.100). Catalysed by 3-oxoacyl-[acyl-carrier protein] reductase: fabG, ACJ9PY_14915.
Step 27: (3R)-3-Hydroxypalmitoyl-[acyl-carrier protein] <=> trans-Hexadec-2-enoyl-[acp]. Reaction R04544.
Step 28: trans-Hexadec-2-enoyl-[acp] <=> Hexadecanoyl-[acp]. Hexadecanoyl-[acp] + NAD+ <=> trans-Hexadec-2-enoyl-[acp] + NADH + H+ (R04969, EC 1.3.1.9). Catalysed by enoyl-[acyl-carrier protein] reductase I: fabI. Alternatively: Hexadecanoyl-[acp] + NADP+ <=> trans-Hexadec-2-enoyl-[acp] + NADPH + H+ (R04970, EC 1.3.1.10, 1.3.1.104). Catalysed by enoyl-[acyl-carrier protein] reductase I: fabI; enoyl-[acyl-carrier protein] reductase III: fabL.

Valine/isoleucine biosynthesis, pyruvate => valine / 2-oxobutanoate => isoleucine (module M00019, complete in this genome)
Step 1: Pyruvate <=> (S)-2-Acetolactate. (S)-2-Acetolactate + CO2 <=> 2 Pyruvate (R00226, EC 2.2.1.6). Catalysed by acetolactate synthase I/II/III large subunit: ilvB (ACJ9PY_18850); acetolactate synthase I/III small subunit: ilvN (ACJ9PY_18845).
Step 2: (S)-2-Acetolactate <=> 3-Hydroxy-3-methyl-2-oxobutanoic acid (R05071, EC 1.1.1.86). Catalysed by ketol-acid reductoisomerase: ilvC (ACJ9PY_18840).
Step 3: 3-Hydroxy-3-methyl-2-oxobutanoic acid => (R)-2,3-Dihydroxy-3-methylbutanoate. (R)-2,3-Dihydroxy-3-methylbutanoate + NADP+ <=> 3-Hydroxy-3-methyl-2-oxobutanoic acid + NADPH + H+ (R04440, EC 1.1.1.86). Catalysed by ketol-acid reductoisomerase: ilvC.
Alternative to steps 2-3: (S)-2-Acetolactate => (R)-2,3-Dihydroxy-3-methylbutanoate. (R)-2,3-Dihydroxy-3-methylbutanoate + NADP+ <=> (S)-2-Acetolactate + NADPH + H+ (R04439, EC 1.1.1.86). Catalysed by ketol-acid reductoisomerase: ilvC.
Step 4: (R)-2,3-Dihydroxy-3-methylbutanoate <=> 3-Methyl-2-oxobutanoic acid. (R)-2,3-Dihydroxy-3-methylbutanoate <=> 3-Methyl-2-oxobutanoic acid + H2O (R04441, EC 4.2.1.9). Catalysed by dihydroxy-acid dehydratase: ACJ9PY_13790, ilvD (ACJ9PY_15235).
Step 5: 3-Methyl-2-oxobutanoic acid <=> L-Valine. L-Valine + 2-Oxoglutarate <=> 3-Methyl-2-oxobutanoic acid + L-Glutamate (R01214, EC 2.6.1.42). Catalysed by branched-chain amino acid aminotransferase: ACJ9PY_13395.
Step 6: New starting compound: 2-Oxobutanoate <=> (S)-2-Aceto-2-hydroxybutanoate. Pyruvate + 2-Oxobutanoate <=> (S)-2-Aceto-2-hydroxybutanoate + CO2 (R08648, EC 2.2.1.6). Catalysed by acetolactate synthase I/II/III large subunit: ilvB; acetolactate synthase I/III small subunit: ilvN.
Step 7: (S)-2-Aceto-2-hydroxybutanoate <=> (R)-3-Hydroxy-3-methyl-2-oxopentanoate (R05069, EC 1.1.1.86). Catalysed by ketol-acid reductoisomerase: ilvC.
Step 8: (R)-3-Hydroxy-3-methyl-2-oxopentanoate => (R)-2,3-Dihydroxy-3-methylpentanoate. (R)-2,3-Dihydroxy-3-methylpentanoate + NADP+ <=> (R)-3-Hydroxy-3-methyl-2-oxopentanoate + NADPH + H+ (R05068, EC 1.1.1.86). Catalysed by ketol-acid reductoisomerase: ilvC.
Step 9: (R)-2,3-Dihydroxy-3-methylpentanoate <=> (S)-3-Methyl-2-oxopentanoic acid. (R)-2,3-Dihydroxy-3-methylpentanoate <=> (S)-3-Methyl-2-oxopentanoic acid + H2O (R05070, EC 4.2.1.9). Catalysed by dihydroxy-acid dehydratase: ACJ9PY_13790, ilvD.
Step 10: (S)-3-Methyl-2-oxopentanoic acid <=> L-Isoleucine. L-Isoleucine + 2-Oxoglutarate <=> (S)-3-Methyl-2-oxopentanoic acid + L-Glutamate (R02199, EC 2.6.1.42). Catalysed by branched-chain amino acid aminotransferase: ACJ9PY_13395.

De novo purine biosynthesis, PRPP + glutamine => IMP (module M00048, complete in this genome)
Step 1: 5-Phospho-alpha-D-ribose 1-diphosphate + L-Glutamine <=> 5-Phosphoribosylamine. 5-Phosphoribosylamine + Diphosphate + L-Glutamate <=> L-Glutamine + 5-Phospho-alpha-D-ribose 1-diphosphate + H2O (R01072, EC 2.4.2.14). Catalysed by amidophosphoribosyltransferase: purF (ACJ9PY_02235).
Step 2: 5-Phosphoribosylamine <=> 5'-Phosphoribosylglycinamide. ATP + 5-Phosphoribosylamine + Glycine <=> ADP + Orthophosphate + 5'-Phosphoribosylglycinamide (R04144, EC 6.3.4.13). Catalysed by phosphoribosylamine---glycine ligase: purD (ACJ9PY_02255).
Step 3: 5'-Phosphoribosylglycinamide <=> 5'-Phosphoribosyl-N-formylglycinamide. 10-Formyltetrahydrofolate + 5'-Phosphoribosylglycinamide <=> Tetrahydrofolate + 5'-Phosphoribosyl-N-formylglycinamide (R04325, EC 2.1.2.2). Catalysed by phosphoribosylglycinamide formyltransferase 1: purN (ACJ9PY_02245).
Step 4: 5'-Phosphoribosyl-N-formylglycinamide <=> 2-(Formamido)-N1-(5'-phosphoribosyl)acetamidine. ATP + 5'-Phosphoribosyl-N-formylglycinamide + L-Glutamine + H2O <=> ADP + Orthophosphate + 2-(Formamido)-N1-(5'-phosphoribosyl)acetamidine + L-Glutamate (R04463, EC 6.3.5.3). Catalysed by phosphoribosylformylglycinamidine synthase subunit PurS: purS (ACJ9PY_02220); phosphoribosylformylglycinamidine synthase subunit PurQ / glutaminase: purQ (ACJ9PY_02225); phosphoribosylformylglycinamidine synthase subunit PurL: purL (ACJ9PY_02230).
Step 5: 2-(Formamido)-N1-(5'-phosphoribosyl)acetamidine <=> Aminoimidazole ribotide. ATP + 2-(Formamido)-N1-(5'-phosphoribosyl)acetamidine <=> ADP + Orthophosphate + Aminoimidazole ribotide (R04208, EC 6.3.3.1). Catalysed by phosphoribosylformylglycinamidine cyclo-ligase: purM (ACJ9PY_02240).
Step 6: Aminoimidazole ribotide <=> 5-Carboxyamino-1-(5-phospho-D-ribosyl)imidazole. ATP + Aminoimidazole ribotide + HCO3- <=> ADP + Orthophosphate + 5-Carboxyamino-1-(5-phospho-D-ribosyl)imidazole (R07404, EC 6.3.4.18). Catalysed by 5-(carboxyamino)imidazole ribonucleotide synthase: purK (ACJ9PY_02205).
Step 7: 5-Carboxyamino-1-(5-phospho-D-ribosyl)imidazole <=> 1-(5-Phospho-D-ribosyl)-5-amino-4-imidazolecarboxylate. Reaction R07405.
Step 8: 1-(5-Phospho-D-ribosyl)-5-amino-4-imidazolecarboxylate <=> 1-(5'-Phosphoribosyl)-5-amino-4-(N-succinocarboxamide)-imidazole. ATP + 1-(5-Phospho-D-ribosyl)-5-amino-4-imidazolecarboxylate + L-Aspartate <=> ADP + Orthophosphate + 1-(5'-Phosphoribosyl)-5-amino-4-(N-succinocarboxamide)-imidazole (R04591, EC 6.3.2.6). Catalysed by phosphoribosylaminoimidazole-succinocarboxamide synthase: purC (ACJ9PY_02215).
Step 9: 1-(5'-Phosphoribosyl)-5-amino-4-(N-succinocarboxamide)-imidazole <=> 1-(5'-Phosphoribosyl)-5-amino-4-imidazolecarboxamide. 1-(5'-Phosphoribosyl)-5-amino-4-(N-succinocarboxamide)-imidazole <=> Fumarate + 1-(5'-Phosphoribosyl)-5-amino-4-imidazolecarboxamide (R04559, EC 4.3.2.2). Catalysed by adenylosuccinate lyase: purB (ACJ9PY_02210).
Step 10: 1-(5'-Phosphoribosyl)-5-amino-4-imidazolecarboxamide <=> 1-(5'-Phosphoribosyl)-5-formamido-4-imidazolecarboxamide. 10-Formyltetrahydrofolate + 1-(5'-Phosphoribosyl)-5-amino-4-imidazolecarboxamide <=> Tetrahydrofolate + 1-(5'-Phosphoribosyl)-5-formamido-4-imidazolecarboxamide (R04560, EC 2.1.2.3). Catalysed by phosphoribosylaminoimidazolecarboxamide formyltransferase / IMP cyclohydrolase: purH (ACJ9PY_02250).
Step 11: 1-(5'-Phosphoribosyl)-5-formamido-4-imidazolecarboxamide <=> IMP. IMP + H2O <=> 1-(5'-Phosphoribosyl)-5-formamido-4-imidazolecarboxamide (R01127, EC 3.5.4.10). Catalysed by phosphoribosylaminoimidazolecarboxamide formyltransferase / IMP cyclohydrolase: purH.

Histidine biosynthesis, PRPP => histidine (module M00026, complete in this genome)
Step 1: 5-Phospho-alpha-D-ribose 1-diphosphate <=> 1-(5-Phospho-D-ribosyl)-ATP. 1-(5-Phospho-D-ribosyl)-ATP + Diphosphate <=> ATP + 5-Phospho-alpha-D-ribose 1-diphosphate (R01071, EC 2.4.2.17). Catalysed by ATP phosphoribosyltransferase: hisG (ACJ9PY_25305).
Step 2: 1-(5-Phospho-D-ribosyl)-ATP <=> Phosphoribosyl-AMP. 1-(5-Phospho-D-ribosyl)-ATP + H2O <=> Phosphoribosyl-AMP + Diphosphate (R04035, EC 3.6.1.31). Catalysed by phosphoribosyl-AMP cyclohydrolase / phosphoribosyl-ATP pyrophosphohydrolase: hisIE (ACJ9PY_25275).
Step 3: Phosphoribosyl-AMP <=> 5-(5-Phospho-D-ribosylaminoformimino)-1-(5-phosphoribosyl)-imidazole-4-carboxamide. Phosphoribosyl-AMP + H2O <=> 5-(5-Phospho-D-ribosylaminoformimino)-1-(5-phosphoribosyl)-imidazole-4-carboxamide (R04037, EC 3.5.4.19). Catalysed by phosphoribosyl-AMP cyclohydrolase / phosphoribosyl-ATP pyrophosphohydrolase: hisIE.
Step 4: 5-(5-Phospho-D-ribosylaminoformimino)-1-(5-phosphoribosyl)-imidazole-4-carboxamide <=> N-(5'-Phospho-D-1'-ribulosylformimino)-5-amino-1-(5''-phospho-D-ribosyl)-4-imidazolecarboxamide. Reaction R04640.
Step 5: N-(5'-Phospho-D-1'-ribulosylformimino)-5-amino-1-(5''-phospho-D-ribosyl)-4-imidazolecarboxamide <=> D-erythro-1-(Imidazol-4-yl)glycerol 3-phosphate. N-(5'-Phospho-D-1'-ribulosylformimino)-5-amino-1-(5''-phospho-D-ribosyl)-4-imidazolecarboxamide + L-Glutamine <=> D-erythro-1-(Imidazol-4-yl)glycerol 3-phosphate + 1-(5'-Phosphoribosyl)-5-amino-4-imidazolecarboxamide + L-Glutamate (R04558, EC 4.3.2.10). Catalysed by imidazole glycerol-phosphate synthase subunit HisF: hisF (ACJ9PY_25280); imidazole glycerol-phosphate synthase subunit HisH: hisH (ACJ9PY_25290).
Step 6: D-erythro-1-(Imidazol-4-yl)glycerol 3-phosphate <=> 3-(Imidazol-4-yl)-2-oxopropyl phosphate. Reaction R03457.
Step 7: 3-(Imidazol-4-yl)-2-oxopropyl phosphate <=> L-Histidinol phosphate. L-Histidinol phosphate + 2-Oxoglutarate <=> 3-(Imidazol-4-yl)-2-oxopropyl phosphate + L-Glutamate (R03243, EC 2.6.1.9). Catalysed by histidinol-phosphate aminotransferase: hisC (ACJ9PY_05505), hisC (ACJ9PY_16530).
Step 8: L-Histidinol phosphate <=> L-Histidinol. L-Histidinol phosphate + H2O <=> L-Histidinol + Orthophosphate (R03013, EC 3.1.3.15). Catalysed by histidinol-phosphatase (PHP family): hisJ (ACJ9PY_19520).
Step 9: L-Histidinol <=> L-Histidinal. L-Histidinol + NAD+ <=> L-Histidinal + NADH + H+ (R03012, EC 1.1.1.23). Catalysed by histidinol dehydrogenase: hisD (ACJ9PY_25300).
Step 10: L-Histidinal <=> L-Histidine. L-Histidinal + H2O + NAD+ <=> L-Histidine + NADH + H+ (R01163, EC 1.1.1.23). Catalysed by histidinol dehydrogenase: hisD.

Lysine biosynthesis, acetyl-DAP pathway, aspartate => lysine (module M00525, complete in this genome)
Step 1: L-Aspartate <=> 4-Phospho-L-aspartate. ATP + L-Aspartate <=> ADP + 4-Phospho-L-aspartate (R00480, EC 2.7.2.4). Catalysed by aspartate kinase: dapG (ACJ9PY_08400).
Step 2: 4-Phospho-L-aspartate <=> L-Aspartate 4-semialdehyde. L-Aspartate 4-semialdehyde + Orthophosphate + NADP+ <=> 4-Phospho-L-aspartate + NADPH + H+ (R02291, EC 1.2.1.11). Catalysed by aspartate-semialdehyde dehydrogenase: asd (ACJ9PY_08395).
Step 3: L-Aspartate 4-semialdehyde <=> (2S,4S)-4-Hydroxy-2,3,4,5-tetrahydrodipicolinate. L-Aspartate 4-semialdehyde + Pyruvate <=> (2S,4S)-4-Hydroxy-2,3,4,5-tetrahydrodipicolinate + H2O (R10147, EC 4.3.3.7). Catalysed by 4-hydroxy-tetrahydrodipicolinate synthase: dapA (ACJ9PY_08405), hpaI (ACJ9PY_16390), dapA (ACJ9PY_22650).
Step 4: (2S,4S)-4-Hydroxy-2,3,4,5-tetrahydrodipicolinate <=> 2,3,4,5-Tetrahydrodipicolinate. 2,3,4,5-Tetrahydrodipicolinate + NAD+ + H2O <=> (2S,4S)-4-Hydroxy-2,3,4,5-tetrahydrodipicolinate + NADH + H+ (R04198, EC 1.17.1.8). Catalysed by 4-hydroxy-tetrahydrodipicolinate reductase: dapB (ACJ9PY_16460). Alternatively: 2,3,4,5-Tetrahydrodipicolinate + NADP+ + H2O <=> (2S,4S)-4-Hydroxy-2,3,4,5-tetrahydrodipicolinate + NADPH + H+ (R04199, EC 1.17.1.8). Catalysed by 4-hydroxy-tetrahydrodipicolinate reductase: dapB.
Step 5: 2,3,4,5-Tetrahydrodipicolinate <=> N-Acetyl-L-2-amino-6-oxopimelate. 2,3,4,5-Tetrahydrodipicolinate + Acetyl-CoA + H2O <=> N-Acetyl-L-2-amino-6-oxopimelate + CoA (R04364, EC 2.3.1.89). Catalysed by tetrahydrodipicolinate N-acetyltransferase: dapD (ACJ9PY_07395).
Step 6: N-Acetyl-L-2-amino-6-oxopimelate <=> N6-Acetyl-LL-2,6-diaminoheptanedioate. Reaction R04467.
Step 7: N6-Acetyl-LL-2,6-diaminoheptanedioate <=> LL-2,6-Diaminoheptanedioate. Reaction R02733.
Step 8: LL-2,6-Diaminoheptanedioate <=> meso-2,6-Diaminoheptanedioate (R02735, EC 5.1.1.7). Catalysed by diaminopimelate epimerase: dapF (ACJ9PY_14850).
Step 9: meso-2,6-Diaminoheptanedioate <=> L-Lysine. meso-2,6-Diaminoheptanedioate <=> L-Lysine + CO2 (R00451, EC 4.1.1.20). Catalysed by diaminopimelate decarboxylase: lysA (ACJ9PY_16875).

PreQ1 biosynthesis, GTP => 7-Aminomethyl-7-deazaguanine (module M00988, complete in this genome)
Step 1: GTP <=> Formamidopyrimidine nucleoside triphosphate. GTP + H2O <=> Formamidopyrimidine nucleoside triphosphate (R00428, EC 3.5.4.16). Catalysed by GTP cyclohydrolase IA: folE (ACJ9PY_16590).
Step 2: Formamidopyrimidine nucleoside triphosphate <=> 2,5-Diaminopyrimidine nucleoside triphosphate. Formamidopyrimidine nucleoside triphosphate + H2O <=> 2,5-Diaminopyrimidine nucleoside triphosphate + Formate (R05046, EC 3.5.4.16). Catalysed by GTP cyclohydrolase IA: folE.
Step 3: 2,5-Diaminopyrimidine nucleoside triphosphate <=> 2,5-Diamino-6-(5'-triphosphoryl-3',4'-trihydroxy-2'-oxopentyl)-amino-4-oxopyrimidine (R05048, EC 3.5.4.16). Catalysed by GTP cyclohydrolase IA: folE.
Step 4: 2,5-Diamino-6-(5'-triphosphoryl-3',4'-trihydroxy-2'-oxopentyl)-amino-4-oxopyrimidine <=> 7,8-Dihydroneopterin 3'-triphosphate. 7,8-Dihydroneopterin 3'-triphosphate + H2O <=> 2,5-Diamino-6-(5'-triphosphoryl-3',4'-trihydroxy-2'-oxopentyl)-amino-4-oxopyrimidine (R04639, EC 3.5.4.16). Catalysed by GTP cyclohydrolase IA: folE.
Step 5: 7,8-Dihydroneopterin 3'-triphosphate <=> 6-Carboxy-5,6,7,8-tetrahydropterin. 7,8-Dihydroneopterin 3'-triphosphate + H2O <=> 6-Carboxy-5,6,7,8-tetrahydropterin + Acetaldehyde + Triphosphate (R09959, EC 4.1.2.50). Catalysed by 6-pyruvoyltetrahydropterin/6-carboxytetrahydropterin synthase: queD (ACJ9PY_20005).
Step 6: 6-Carboxy-5,6,7,8-tetrahydropterin <=> 7-Carboxy-7-carbaguanine. 6-Carboxy-5,6,7,8-tetrahydropterin <=> 7-Carboxy-7-carbaguanine + Ammonia (R10002, EC 4.3.99.3). Catalysed by 7-carboxy-7-deazaguanine synthase: queE (ACJ9PY_20000).
Step 7: 7-Carboxy-7-carbaguanine <=> 7-Cyano-7-carbaguanine. 2 ATP + Ammonia + 7-Carboxy-7-carbaguanine <=> 2 AMP + 2 Diphosphate + 7-Cyano-7-carbaguanine (R09978, EC 6.3.4.20). Catalysed by 7-cyano-7-deazaguanine synthase: queC (ACJ9PY_20010).
Step 8: 7-Cyano-7-carbaguanine <=> 7-Aminomethyl-7-carbaguanine. 7-Aminomethyl-7-carbaguanine + 2 NADP+ <=> 7-Cyano-7-carbaguanine + 2 NADPH + 2 H+ (R07605, EC 1.7.1.13). Catalysed by 7-cyano-7-deazaguanine reductase: queF (ACJ9PY_02795).

Methionine salvage pathway (module M00034, complete in this genome)
Step 1: L-Methionine <=> S-Adenosyl-L-methionine. Orthophosphate + Diphosphate + S-Adenosyl-L-methionine <=> ATP + L-Methionine + H2O (R00177, EC 2.5.1.6). Catalysed by S-adenosylmethionine synthetase: metK (ACJ9PY_23740).
Step 2: S-Adenosyl-L-methionine <=> S-Adenosylmethioninamine. S-Adenosyl-L-methionine + H+ <=> S-Adenosylmethioninamine + CO2 (R00178, EC 4.1.1.50). Catalysed by S-adenosylmethionine decarboxylase: speD (ACJ9PY_12970), speD (ACJ9PY_19210).
Step 3: S-Adenosylmethioninamine <=> 5'-Methylthioadenosine. S-Adenosylmethioninamine + Putrescine <=> 5'-Methylthioadenosine + Spermidine (R01920, EC 2.5.1.16). Catalysed by spermidine synthase: speD (ACJ9PY_22360), speE (ACJ9PY_26120).
Step 4: 5'-Methylthioadenosine <=> 5-Methylthio-D-ribose. Reaction R01401.
Step 5: 5-Methylthio-D-ribose <=> S-Methyl-5-thio-D-ribose 1-phosphate. ATP + 5-Methylthio-D-ribose <=> ADP + S-Methyl-5-thio-D-ribose 1-phosphate (R04143, EC 2.7.1.100). Catalysed by 5-methylthioribose kinase: mtnK (ACJ9PY_15000).
Step 6: S-Methyl-5-thio-D-ribose 1-phosphate <=> S-Methyl-5-thio-D-ribulose 1-phosphate (R04420, EC 5.3.1.23). Catalysed by methylthioribose-1-phosphate isomerase: mtnA (ACJ9PY_15005).
Step 7: S-Methyl-5-thio-D-ribulose 1-phosphate <=> 2,3-Diketo-5-methylthiopentyl-1-phosphate. Reaction R07392.
Step 8: 2,3-Diketo-5-methylthiopentyl-1-phosphate <=> 2-Hydroxy-3-keto-5-methylthiopentenyl-1-phosphate (R07393, EC 5.3.2.5). Catalysed by 2,3-diketo-5-methylthiopentyl-1-phosphate enolase: mtnW (ACJ9PY_14985).
Step 9: 2-Hydroxy-3-keto-5-methylthiopentenyl-1-phosphate <=> 1,2-Dihydroxy-5-(methylthio)pent-1-en-3-one. Reaction R07394.
Step 10: 1,2-Dihydroxy-5-(methylthio)pent-1-en-3-one <=> 4-Methylthio-2-oxobutanoic acid. 1,2-Dihydroxy-5-(methylthio)pent-1-en-3-one + Oxygen <=> 4-Methylthio-2-oxobutanoic acid + Formate (R07364, EC 1.13.11.54). Catalysed by 1,2-dihydroxy-3-keto-5-methylthiopentene dioxygenase: ACJ9PY_14970.
Step 11: 4-Methylthio-2-oxobutanoic acid => L-Methionine. Reaction R07396 or R12507.

Citrate cycle, first carbon oxidation, oxaloacetate => 2-oxoglutarate (module M00010, complete in this genome)
Step 1: Oxaloacetate + Acetyl-CoA <=> Citrate. Citrate + CoA <=> Acetyl-CoA + H2O + Oxaloacetate (R00351, EC 2.3.3.5). Catalysed by 2-methylcitrate synthase: citZ (ACJ9PY_19270).
Step 2: Citrate <=> Isocitrate. Citrate <=> cis-Aconitate + H2O (R01325, EC 4.2.1.3). Catalysed by aconitate hydratase A / 2-methylisocitrate dehydratase: acnA (ACJ9PY_11125). Then: Isocitrate <=> cis-Aconitate + H2O (R01900, EC 4.2.1.3). Catalysed by aconitate hydratase A / 2-methylisocitrate dehydratase: acnA. Alternatively: Citrate <=> Isocitrate (R01324, EC 4.2.1.3). Catalysed by aconitate hydratase A / 2-methylisocitrate dehydratase: acnA.
Step 3: Isocitrate <=> 2-Oxoglutarate. Isocitrate + NADP+ <=> Oxalosuccinate + NADPH + H+ (R01899, EC 1.1.1.42). Catalysed by isocitrate dehydrogenase: icd (ACJ9PY_19265). Then: Oxalosuccinate <=> 2-Oxoglutarate + CO2 (R00268, EC 1.1.1.42). Catalysed by isocitrate dehydrogenase: icd. Alternatively: Isocitrate + NADP+ <=> 2-Oxoglutarate + CO2 + NADPH + H+ (R00267, EC 1.1.1.42). Catalysed by isocitrate dehydrogenase: icd.

Glycolysis (Embden-Meyerhof pathway), glucose => pyruvate (module M00001, complete in this genome)
Step 1: alpha-D-Glucose <=> alpha-D-Glucose 6-phosphate. Reaction R01786 or R02189 or R09085.
Step 2: alpha-D-Glucose 6-phosphate <=> D-Fructose 6-phosphate (R13199, EC 5.3.1.9). Catalysed by glucose-6-phosphate isomerase: ACJ9PY_24455.
Step 3: D-Fructose 6-phosphate <=> D-Fructose 1,6-bisphosphate. ATP + D-Fructose 6-phosphate <=> ADP + D-Fructose 1,6-bisphosphate (R00756, EC 2.7.1.11). Catalysed by 6-phosphofructokinase 1: pfkA (ACJ9PY_19305).
Step 4: D-Fructose 1,6-bisphosphate <=> Glycerone phosphate + D-Glyceraldehyde 3-phosphate. Reaction R01068.
Step 5: Glycerone phosphate <=> D-Glyceraldehyde 3-phosphate. D-Glyceraldehyde 3-phosphate <=> Glycerone phosphate (R01015, EC 5.3.1.1). Catalysed by triosephosphate isomerase (TIM): tpiA (ACJ9PY_25195).
Step 6: D-Glyceraldehyde 3-phosphate <=> 3-Phospho-D-glyceroyl phosphate. D-Glyceraldehyde 3-phosphate + Orthophosphate + NAD+ <=> 3-Phospho-D-glyceroyl phosphate + NADH + H+ (R01061, EC 1.2.1.12). Catalysed by glyceraldehyde 3-phosphate dehydrogenase (phosphorylating): gap (ACJ9PY_25205).
Step 7: 3-Phospho-D-glyceroyl phosphate <=> 3-Phospho-D-glycerate. Reaction R01512.
Step 8: 3-Phospho-D-glycerate <=> 2-Phospho-D-glycerate. 2-Phospho-D-glycerate <=> 3-Phospho-D-glycerate (R01518, EC 5.4.2.12). Catalysed by 2,3-bisphosphoglycerate-independent phosphoglycerate mutase: gpmI (ACJ9PY_25190).
Step 9: 2-Phospho-D-glycerate <=> Phosphoenolpyruvate. 2-Phospho-D-glycerate <=> Phosphoenolpyruvate + H2O (R00658, EC 4.2.1.11). Catalysed by enolase 1/2/3: eno (ACJ9PY_25185).
Step 10: Phosphoenolpyruvate <=> Pyruvate. ATP + Pyruvate <=> ADP + Phosphoenolpyruvate (R00200, EC 2.7.1.40). Catalysed by pyruvate kinase: pyk (ACJ9PY_19300).

C5 isoprenoid biosynthesis, non-mevalonate pathway (module M00096, complete in this genome)
Step 1: D-Glyceraldehyde 3-phosphate + Pyruvate <=> 1-Deoxy-D-xylulose 5-phosphate. Pyruvate + D-Glyceraldehyde 3-phosphate <=> 1-Deoxy-D-xylulose 5-phosphate + CO2 (R05636, EC 2.2.1.7). Catalysed by 1-deoxy-D-xylulose-5-phosphate synthase: dxs (ACJ9PY_17250).
Step 2: 1-Deoxy-D-xylulose 5-phosphate <=> 2-C-Methyl-D-erythritol 4-phosphate. 2-C-Methyl-D-erythritol 4-phosphate + NADP+ <=> 1-Deoxy-D-xylulose 5-phosphate + NADPH + H+ (R05688, EC 1.1.1.267). Catalysed by 1-deoxy-D-xylulose-5-phosphate reductoisomerase: dxr (ACJ9PY_08295).
Step 3: 2-C-Methyl-D-erythritol 4-phosphate <=> 4-(Cytidine 5'-diphospho)-2-C-methyl-D-erythritol. Reaction R05633.
Step 4: 4-(Cytidine 5'-diphospho)-2-C-methyl-D-erythritol <=> 2-Phospho-4-(cytidine 5'-diphospho)-2-C-methyl-D-erythritol. 4-(Cytidine 5'-diphospho)-2-C-methyl-D-erythritol + ATP <=> 2-Phospho-4-(cytidine 5'-diphospho)-2-C-methyl-D-erythritol + ADP (R05634, EC 2.7.1.148). Catalysed by 4-diphosphocytidyl-2-C-methyl-D-erythritol kinase: ispE (ACJ9PY_00265).
Step 5: 2-Phospho-4-(cytidine 5'-diphospho)-2-C-methyl-D-erythritol <=> 2-C-Methyl-D-erythritol 2,4-cyclodiphosphate. 2-Phospho-4-(cytidine 5'-diphospho)-2-C-methyl-D-erythritol <=> 2-C-Methyl-D-erythritol 2,4-cyclodiphosphate + CMP (R05637, EC 4.6.1.12). Catalysed by 2-C-methyl-D-erythritol 2,4-cyclodiphosphate synthase: ispF (ACJ9PY_00585).
Step 6: 2-C-Methyl-D-erythritol 2,4-cyclodiphosphate <=> 1-Hydroxy-2-methyl-2-butenyl 4-diphosphate. 2-C-Methyl-D-erythritol 2,4-cyclodiphosphate + 2 Reduced ferredoxin <=> 1-Hydroxy-2-methyl-2-butenyl 4-diphosphate + H2O + 2 Oxidized ferredoxin (R08689, EC 1.17.7.1). Catalysed by (E)-4-hydroxy-3-methylbut-2-enyl-diphosphate synthase: ispG (ACJ9PY_17630). Alternatively: 1-Hydroxy-2-methyl-2-butenyl 4-diphosphate + H2O + Oxidized flavodoxin <=> 2-C-Methyl-D-erythritol 2,4-cyclodiphosphate + Reduced flavodoxin (R10859, EC 1.17.7.3). Catalysed by (E)-4-hydroxy-3-methylbut-2-enyl-diphosphate synthase: ispG.
Step 7: 1-Hydroxy-2-methyl-2-butenyl 4-diphosphate <=> Isopentenyl diphosphate. Reaction R05884.
Step 8: Isopentenyl diphosphate <=> Dimethylallyl diphosphate (R01123, EC 5.3.3.2). Catalysed by isopentenyl-diphosphate Delta-isomerase: fni (ACJ9PY_16650).

Pimeloyl-ACP biosynthesis, BioC-BioH pathway, malonyl-ACP => pimeloyl-ACP (module M00572, complete in this genome)
Step 1: Malonyl-[acyl-carrier protein] <=> Malonyl-[acp] methyl ester. S-Adenosyl-L-methionine + Malonyl-[acyl-carrier protein] <=> S-Adenosyl-L-homocysteine + Malonyl-[acp] methyl ester (R09543, EC 2.1.1.197). Catalysed by malonyl-CoA O-methyltransferase: bioC (ACJ9PY_02565).
Step 2: Malonyl-[acp] methyl ester <=> 3-Ketoglutaryl-[acp] methyl ester. Malonyl-[acp] methyl ester + Malonyl-[acyl-carrier protein] <=> 3-Ketoglutaryl-[acp] methyl ester + CO2 + Acyl-carrier protein (R10115, EC 2.3.1.179). Catalysed by 3-oxoacyl-[acyl-carrier-protein] synthase II: fabF.
Step 3: 3-Ketoglutaryl-[acp] methyl ester <=> 3-Hydroxyglutaryl-[acp] methyl ester. 3-Ketoglutaryl-[acp] methyl ester + NADPH + H+ <=> 3-Hydroxyglutaryl-[acp] methyl ester + NADP+ (R10116, EC 1.1.1.100). Catalysed by 3-oxoacyl-[acyl-carrier protein] reductase: fabG, ACJ9PY_14915.
Step 4: 3-Hydroxyglutaryl-[acp] methyl ester <=> Enoylglutaryl-[acp] methyl ester. Reaction R10117.
Step 5: Enoylglutaryl-[acp] methyl ester <=> Glutaryl-[acp] methyl ester. Enoylglutaryl-[acp] methyl ester + NADPH + H+ <=> Glutaryl-[acp] methyl ester + NADP+ (R10118, EC 1.3.1.10). Catalysed by enoyl-[acyl-carrier protein] reductase I: fabI.
Step 6: Glutaryl-[acp] methyl ester <=> 3-Ketopimeloyl-[acp] methyl ester. Glutaryl-[acp] methyl ester + Malonyl-[acyl-carrier protein] <=> 3-Ketopimeloyl-[acp] methyl ester + CO2 + Acyl-carrier protein (R10119, EC 2.3.1.179). Catalysed by 3-oxoacyl-[acyl-carrier-protein] synthase II: fabF.
Step 7: 3-Ketopimeloyl-[acp] methyl ester <=> 3-Hydroxypimeloyl-[acp] methyl ester. 3-Ketopimeloyl-[acp] methyl ester + NADPH + H+ <=> 3-Hydroxypimeloyl-[acp] methyl ester + NADP+ (R10120, EC 1.1.1.100). Catalysed by 3-oxoacyl-[acyl-carrier protein] reductase: fabG, ACJ9PY_14915.
Step 8: 3-Hydroxypimeloyl-[acp] methyl ester <=> Enoylpimeloyl-[acp] methyl ester. Reaction R10121.
Step 9: Enoylpimeloyl-[acp] methyl ester <=> Pimeloyl-[acyl-carrier protein] methyl ester. Enoylpimeloyl-[acp] methyl ester + NADPH + H+ <=> Pimeloyl-[acyl-carrier protein] methyl ester + NADP+ (R10122, EC 1.3.1.10). Catalysed by enoyl-[acyl-carrier protein] reductase I: fabI.
Step 10: Pimeloyl-[acyl-carrier protein] methyl ester <=> Pimeloyl-[acyl-carrier protein]. Reaction R09725.

Glyoxylate cycle (module M00012, complete in this genome)
Step 1: Acetyl-CoA + Oxaloacetate <=> Citrate. Reaction R00351 (citZ), as in step 1 of module M00010.
Step 2: Citrate <=> cis-Aconitate. Reaction R01325 (acnA), as in step 2 of module M00010.
Step 3: cis-Aconitate <=> Isocitrate. Reaction R01900 (acnA), as in step 2 of module M00010.
Step 4: Isocitrate <=> Glyoxylate. Isocitrate <=> Succinate + Glyoxylate (R00479, EC 4.1.3.1). Catalysed by isocitrate/methylisocitrate lyase: aceA (ACJ9PY_19285).
Step 5: Acetyl-CoA + Glyoxylate <=> (S)-Malate. (S)-Malate + CoA <=> Acetyl-CoA + H2O + Glyoxylate (R00472, EC 2.3.3.9). Catalysed by malate synthase: ACJ9PY_14715.
Step 6: (S)-Malate <=> Oxaloacetate. (S)-Malate + NAD+ <=> Oxaloacetate + NADH + H+ (R00342, EC 1.1.1.37). Catalysed by malate dehydrogenase: mdh (ACJ9PY_19260).

Gluconeogenesis, oxaloacetate => fructose-6P (module M00003, complete in this genome)
Step 1: Oxaloacetate <=> Phosphoenolpyruvate. ATP + Oxaloacetate <=> ADP + Phosphoenolpyruvate + CO2 (R00341, EC 4.1.1.49). Catalysed by phosphoenolpyruvate carboxykinase (ATP): pckA (ACJ9PY_23745).
Step 2: Phosphoenolpyruvate <=> 2-Phospho-D-glycerate. Reaction R00658 (eno), as in step 9 of module M00001.
Step 3: 2-Phospho-D-glycerate <=> 3-Phospho-D-glycerate. Reaction R01518 (gpmI), as in step 8 of module M00001.
Step 4: 3-Phospho-D-glycerate <=> 3-Phospho-D-glyceroyl phosphate. Reaction R01512.
Step 5: 3-Phospho-D-glyceroyl phosphate <=> D-Glyceraldehyde 3-phosphate. Reaction R01061 (gap), as in step 6 of module M00001.
Step 6: D-Glyceraldehyde 3-phosphate <=> Glycerone phosphate. Reaction R01015 (tpiA), as in step 5 of module M00001.
Step 7: Glycerone phosphate + D-Glyceraldehyde 3-phosphate <=> D-Fructose 1,6-bisphosphate. Reaction R01068.
Step 8: D-Fructose 1,6-bisphosphate <=> D-Fructose 6-phosphate. D-Fructose 1,6-bisphosphate + H2O <=> D-Fructose 6-phosphate + Orthophosphate (R00762, EC 3.1.3.11). Catalysed by fructose-1,6-bisphosphatase II: glpX (ACJ9PY_26015).
